One subsystem of Leptospira_interrogans_serovar_Copenhageni_str._Fiocruz_L1-130_SEED_model (yw595/SEED), a genome-scale metabolic model of Leptospira interrogans serovar Copenhageni: 3 reactions and 3 genes.

1. UTP:N-acetyl-alpha-D-glucosamine-1-phosphate uridylyltransferase, EC 2.7.7.23
   UTP + N-Acetyl-D-glucosamine1-phosphate <-> PPi + UDP-N-acetylglucosamine  (cytosol)
   Genes: peg.413

2. UDP-N-acetyl-D-glucosamine 2-epimerase, EC 5.1.3.14
   UDP-N-acetylglucosamine <-> UDP-N-acetyl-D-mannosamine  (cytosol)
   Genes: peg.2073

3. N-Acetylneuraminate pyruvate-lyase (pyruvate-phosphorylating), EC 2.5.1.56
   H2O + Phosphoenolpyruvate + N-Acetyl-D-mannosamine -> Phosphate + H+ + Neu5Ac  (cytosol)
   Genes: peg.1363

Subsystem: Sialic Acid Metabolism